A KEGG organism pathway
Organism: Bifidobacterium longum subsp. longum BBMN68 (Prokaryotes > Bacteria > Actinomycetota > Bifidobacterium)
The steps and any description are KEGG's general ones. This genome's genes are matched to them by orthology.

Reaction sequence 1 (genes listed for only part of it):
Step 1: D-Glucose 1-phosphate => ADP-glucose. ATP + D-Glucose 1-phosphate <=> Diphosphate + ADP-glucose (R00948, EC 2.7.7.27). Catalysed by glucose-1-phosphate adenylyltransferase: glgC (BBMN68_606).
Step 2: ADP-glucose => Amylose. Reaction R02421. No gene is listed for this step.
Step 3: Amylose <=> Starch (R02110, EC 2.4.1.18). Catalysed by 1,4-alpha-glucan branching enzyme: glgB (BBMN68_749).
Step 4: Starch => Maltodextrin. Starch + n H2O <=> (n+1) Maltodextrin (R11261, EC 3.2.1.68). Catalysed by isoamylase: BBMN68_1610, pulA (BBMN68_732).
Step 5: Maltodextrin <=> 1-alpha-D-[(1->4)-alpha-D-Glucosyl](n-1)-alpha-D-glucopyranoside. Reaction R01824. No gene is listed for this step.
Step 6: 1-alpha-D-[(1->4)-alpha-D-Glucosyl](n-1)-alpha-D-glucopyranoside => alpha,alpha-Trehalose. Reaction R11256. No gene is listed for this step.

Reaction sequence 2:
Step 1: Starch => D-Glucose 1-phosphate. Starch + Orthophosphate <=> Amylose + D-Glucose 1-phosphate (R02111, EC 2.4.1.1). Catalysed by glycogen phosphorylase: glgP (BBMN68_1325); 4-alpha-glucanotransferase: malQ1 (BBMN68_1259), malQ2 (BBMN68_1607).
Step 2: D-Glucose 1-phosphate <=> D-Glucose 6-phosphate (R08639, EC 5.4.2.2). Catalysed by phosphoglucomutase: pgm (BBMN68_1663).

Further reactions:
  D-Glucose 1-phosphate => UDP-glucose. UTP + D-Glucose 1-phosphate <=> Diphosphate + UDP-glucose (R00289, EC 2.7.7.9). Catalysed by UTP--glucose-1-phosphate uridylyltransferase: BBMN68_428.
  D-Glucose => D-Glucose 6-phosphate. ATP + D-Glucose <=> ADP + D-Glucose 6-phosphate (R00299, EC 2.7.1.2). Catalysed by glucokinase: BBMN68_1723, BBMN68_232.
  D-Glucose 6-phosphate <=> D-Fructose 6-phosphate (R00771, EC 5.3.1.9). Catalysed by glucose-6-phosphate isomerase: pgi (BBMN68_1041).
  D-Glucose 1-phosphate + ADP-glucose => alpha-Maltose 1-phosphate. ADP-glucose + D-Glucose 1-phosphate <=> ADP + alpha-Maltose 1-phosphate (R11530, EC 2.4.1.342). Catalysed by alpha-maltose-1-phosphate synthase: rfaG1 (BBMN68_570).
  alpha-Maltose 1-phosphate => Amylose. alpha-Maltose 1-phosphate + Amylose(n) <=> Orthophosphate + Amylose(n+2) (R09994, EC 2.4.99.16). Catalysed by starch synthase (maltosyl-transferring): dexA (BBMN68_1127).
  Cellobiose => D-Glucose. Cellobiose + H2O <=> 2 D-Glucose (R00306, EC 3.2.1.21). Catalysed by beta-glucosidase: bglX2 (BBMN68_1792), BBMN68_1795.
  Cellodextrin => Cellobiose + D-Glucose. Cellodextrin + (n-2) H2O <=> (n-2) D-Glucose + Cellobiose (R02887, EC 3.2.1.21). Catalysed by beta-glucosidase: bglX2, BBMN68_1795.
  Starch <=> Dextrin + Maltose (R02112, EC 3.2.1.133). Catalysed by cyclomaltodextrinase / maltogenic alpha-amylase / neopullulanase: amyA (BBMN68_650).
  Maltose => D-Glucose. Maltose + H2O <=> 2 D-Glucose (R00028, EC 3.2.1.20). Catalysed by alpha-glucosidase: BBMN68_1261, BBMN68_1428.
  Maltose => D-Glucose + Amylose. Amylose + n D-Glucose <=> n Maltose (R05196, EC 2.4.1.25). Catalysed by 4-alpha-glucanotransferase: malQ1, malQ2.
  Dextrin => D-Glucose. Dextrin + H2O <=> D-Glucose + Dextrin (R01791, EC 3.2.1.10). Catalysed by oligo-1,6-glucosidase: BBMN68_1430, BBMN68_1600.
  Cyclomaltodextrin => Maltodextrin. Cyclomaltodextrin + H2O <=> Maltodextrin (R03122, EC 3.2.1.54). Catalysed by cyclomaltodextrinase / maltogenic alpha-amylase / neopullulanase: amyA.
  Maltodextrin => Maltose. Maltodextrin + H2O <=> Maltose (R11262, EC 3.2.1.133). Catalysed by cyclomaltodextrinase / maltogenic alpha-amylase / neopullulanase: amyA.
  Sucrose => D-Glucose + D-Fructose. Sucrose + H2O <=> D-Fructose + D-Glucose (R00801, EC 3.2.1.10, 3.2.1.20, 3.2.1.26). Catalysed by oligo-1,6-glucosidase: BBMN68_1430, BBMN68_1600; alpha-glucosidase: BBMN68_1261, BBMN68_1428; beta-fructofuranosidase: sacA (BBMN68_151).
  D-Fructose => D-Fructose 6-phosphate. ATP + D-Fructose <=> ADP + D-Fructose 6-phosphate (R00760, EC 2.7.1.4). Catalysed by fructokinase: kdgK (BBMN68_230).
  Sucrose <=> D-Fructose + D-Glucose 1-phosphate. Sucrose + Orthophosphate <=> D-Fructose + D-Glucose 1-phosphate (R00803, EC 2.4.1.7). Catalysed by sucrose phosphorylase: treY (BBMN68_1267).
  Sucrose 6-phosphate => D-Fructose + D-Glucose 6-phosphate. Sucrose 6-phosphate + H2O <=> D-Fructose + D-Glucose 6-phosphate (R03921, EC 3.2.1.26). Catalysed by beta-fructofuranosidase: sacA.
  Sucrose => D-Fructose + Amylose. Sucrose + Amylose <=> D-Fructose + Amylose (R01823, EC 2.4.1.4). Catalysed by amylosucrase: BBMN68_1561.
  Isomaltose => D-Glucose. Isomaltose + H2O <=> alpha-D-Glucose + D-Glucose (R01718, EC 3.2.1.10). Catalysed by oligo-1,6-glucosidase: BBMN68_1430, BBMN68_1600.
  1,3-beta-D-Glucan => D-Glucose. 1,3-beta-D-Glucan + H2O <=> D-Glucose + 1,3-beta-D-Glucan (R00308, EC 3.2.1.58). Catalysed by glucan 1,3-beta-glucosidase: bglC (BBMN68_1793).
  beta-D-Glucoside => D-Glucose. beta-D-Glucoside + H2O <=> D-Glucose + ROH (R03527, EC 3.2.1.21). Catalysed by beta-glucosidase: bglX2, BBMN68_1795.

This pathway is Starch and sucrose metabolism - Bifidobacterium longum subsp. longum BBMN68.
KEGG pathway blb00500
Class: Metabolism > Carbohydrate metabolism
